HOT1A3_6OrMore_nogap_model_SEED_model (wosnat/HOT1A3-model): genome-scale metabolic model of an organism or community that the file does not name
File HOT1A3_6OrMore_nogap.model.sbml in the GitHub repository wosnat/HOT1A3-model.

The model has 322 reactions, 451 metabolites and 195 genes. Metabolites by compartment: cytosol_0 365, extracellular_0 86.
The model file names no subsystems; reactions are grouped by the subsystem or pathway that their identifiers have in BiGG, VMH, KEGG or MetaCyc, so a group may be only a fragment of its pathway.

Subsystems (reactions, genes):
- Exchange and demand reactions: 45, 0
- Transport: 43, 0
- Pyrimidine metabolism: 25, 14
- Purine metabolism: 23, 19
- Glycine, serine and threonine metabolism: 11, 13
- Arginine and proline metabolism: 10, 10
- Histidine metabolism: 10, 9
- Glycolysis / Gluconeogenesis: 9, 6
- Pentose phosphate pathway: 9, 8
- Reactions with no subsystem: 9, 3
- Phenylalanine, tyrosine and tryptophan biosynthesis: 8, 9
- Porphyrin and chlorophyll metabolism: 7, 6
- Alanine, aspartate and glutamate metabolism: 7, 7
- Nicotinate and nicotinamide metabolism: 6, 6
- Streptomycin biosynthesis: 6, 6
- Lipopolysaccharide biosynthesis: 6, 6
- Valine, leucine and isoleucine biosynthesis: 6, 5
- Cysteine and methionine metabolism: 5, 6
- Lysine biosynthesis: 5, 5
- Citrate cycle (TCA cycle): 4, 6
- Fatty acid elongation: 4, 3
- Vitamin B6 metabolism: 4, 3
- Terpenoid backbone biosynthesis: 4, 4
- Propanoate metabolism: 3, 3
- Folate biosynthesis: 3, 4
- Valine, leucine and isoleucine degradation: 3, 1
- Ubiquinone and other terpenoid-quinone biosynthesis: 3, 3
- Amino sugar and nucleotide sugar metabolism: 3, 3
- Taurine and hypotaurine metabolism: 2, 1
- Sulfur metabolism: 2, 3
- Carbon fixation in photosynthetic organisms: 2, 1
- Glutathione metabolism: 2, 2
- Nitrogen metabolism: 2, 1
- Pantothenate and CoA biosynthesis: 2, 2
- Inositol phosphate metabolism: 2, 1
- Riboflavin metabolism: 2, 2
- Pentose and glucuronate interconversions: 2, 2
- Thiamine metabolism: 2, 2
- Pyruvate metabolism: 2, 3
- Glycerolipid metabolism: 1, 1
- superpathway of cytosolic glycolysis (plants), pyruvate dehydrogenase and TCA cycle: 1, 1
- ATP biosynthesis: 1, 0
- Fructose and mannose metabolism: 1, 1
- Starch and sucrose metabolism: 1, 1
- Tyrosine metabolism: 1, 1
- Phenylalanine metabolism: 1, 1
- superpathway of chorismate metabolism: 1, 2
- Lysine degradation: 1, 0
- Glycerophospholipid metabolism: 1, 1
- Biotin metabolism: 1, 1
- D-Alanine metabolism: 1, 1
- Tryptophan metabolism: 1, 0
- Methane metabolism: 1, 0
- Synthesis and degradation of ketone bodies: 1, 1
- Fatty acid biosynthesis: 1, 1
- Glyoxylate and dicarboxylate metabolism: 1, 1
- L-lysine degradation VII: 1, 0
- iron reduction and absorption: 1, 0

Biomass reaction GramNegativeBiomass auto biomass: 0.00280616 Sulfate + 0.00280616 Ubiquinone-8 + 0.200831 L-Asparagine + 0.0177198 TTP + 0.154519 L-Phenylalanine + 0.00280616 Cu2+ + 0.00280616 Menaquinone 8 + 0.211073 L-Threonine + 0.00280616 FAD + 40.1102 ATP + 0.0143233 dCTP + 0.0761465 L-Cysteine + 0.00280616 UDP-N-acetylglucosamine + 0.00280616 2-Demethylmenaquinone 8 + 0.00280616 Heme + Protein biosynthesis + 0.0792636 L-Histidine + 0.00280616 Putrescine + 0.135407 GTP + 0.00280616 ACP + 0.0143233 dGTP + 0.0841036 CTP + 0.0472019 L-Tryptophan + 0.352233 L-Valine + 0.219088 L-Glutamate + 0.00280616 Spermidine + DNA replication + 0.285438 L-Lysine + 0.00280616 FMN + 0.00280616 Riboflavin + 0.427934 L-Alanine + 0.0908319 UTP + 0.00280616 Cl- + 0.00280616 Tetrahydrofolate + 0.00280616 CoA + 0.241799 L-Isoleucine + 0.00280616 5-Methyltetrahydrofolate + 0.246697 L-Arginine + 0.00280616 Co2+ + 0.0250106 Bactoprenyl diphosphate + 0.00280616 K+ + 0.120677 L-Tyrosine + 0.0250106 Peptidoglycan polymer (n subunits) + 0.200831 L-Aspartate + 0.0311453 Stearoylcardiolipin (B. subtilis) + 0.375389 L-Leucine + 0.179456 L-Serine + 0.00280616 Ca2+ + 0.00280616 Fe2+ + 0.00280616 Pyridoxal phosphate + 0.00280616 Mn2+ + 0.00280616 NAD + 0.00280616 S-Adenosyl-L-methionine + 0.219088 L-Glutamine + 0.00280616 Calomide + 0.0311453 Phosphatidylglycerol dioctadecanoyl + 0.00280616 TPP + 0.00280616 NADP + 0.0250106 core oligosaccharide lipid A + 0.50987 Glycine + 0.00280616 BIOT + RNA transcription + 0.00280616 fe3 + 35.5403 H2O + 0.00280616 Siroheme + 0.00280616 10-Formyltetrahydrofolate + 0.184355 L-Proline + 0.0177198 dATP + 0.00280616 GSH + 0.00280616 Zn2+ + 0.127801 L-Methionine + 0.0311453 phosphatidylethanolamine dioctadecanoyl + 0.00280616 Mg => 0.0250106 Peptidoglycan polymer (n-1 subunits) + 0.00280616 Cobinamide + 40 ADP + 0.00280616 apo-ACP + 39.9972 Phosphate + 0.00280616 Dimethylbenzimidazole + Biomass + 0.484604 PPi + 40 H+